Pathway: Mismatch repair - Burkholderia thailandensis MSMB121
KEGG pathway btd03430
Organism: Burkholderia thailandensis MSMB121 (Prokaryotes > Bacteria > Betaproteobacteria > Burkholderia)
Genes are placed on KEGG's reference pathway by orthology. The organism may not use every step.
Class: Genetic Information Processing > Replication and repair

DNA mismatch repair (MMR) is a highly conserved biological pathway that plays a key role in maintaining genomic stability. MMR corrects DNA mismatches generated during DNA replication, thereby preventing mutations from becoming permanent in dividing cells. MMR also suppresses homologous recombination and was recently shown to play a role in DNA damage signaling. Defects in MMR are associated with genome-wide instability, predisposition to certain types of cancer including HNPCC, resistance to certain chemotherapeutic agents, and abnormalities in meiosis and sterility in mammalian systems. The Escherichia coli MMR pathway has been extensively studied and is well characterized. In E. coli, the mismatch-activated MutS-MutL-ATP complex licenses MutH to incise the nearest unmethylated GATC sequence. UvrD and an exonuclease generate a gap. This gap is filled by pol III and DNA ligase. The GATC sites are then methylated by Dam. Several human MMR proteins have been identified based on their homology to E. coli MMR proteins. These include human homologs of MutS and MutL. Although E. coli MutS and MutL proteins are homodimers, human MutS and MutL homologs are heterodimers. The role of hemimethylated dGATC sites as a signal for strand discrimination is not conserved from E. coli to human. Human MMR is presumed to be nick-directed in vivo, and is thought to discriminate daughter and template strands using a strand-specific nick.

Genes
* mutS (BTI_1385): DNA mismatch repair protein MutS [K03555]
* mutL (BTI_792): DNA mismatch repair MutL family protein [K03572]
* BTI_2373: uvrD/REP helicase N-terminal domain protein [K03657; EC 5.6.2.4]
* xseA (BTI_2942): exodeoxyribonuclease VII, large subunit [K03601; EC 3.1.11.6]
* xseB (BTI_5221): exodeoxyribonuclease VII, small subunit [K03602; EC 3.1.11.6]
* recJ (BTI_1356): single-stranded-DNA-specific exonuclease RecJ [K07462; EC 3.1.-.-]
* BTI_2172: single-strand binding family protein [K03111]
* ssb (BTI_3200): single-stranded DNA-binding protein [K03111]
* dnaE (BTI_2718): DNA polymerase III, alpha subunit [K02337; EC 2.7.7.7]
* BTI_1593: DNA polymerase III beta subunit, central domain protein [K02338; EC 2.7.7.7]
* dnaN (BTI_32): DNA polymerase III, beta subunit [K02338; EC 2.7.7.7]
* dnaX (BTI_1712): DNA polymerase III, subunit gamma and tau [K02343; EC 2.7.7.7]
* holA (BTI_672): DNA polymerase III, delta subunit [K02340; EC 2.7.7.7]
* holB (BTI_1646): DNA polymerase III, delta' subunit [K02341; EC 2.7.7.7]
* BTI_1054: exonuclease, DNA polymerase III, epsilon subunit family domain protein [K02342; EC 2.7.7.7]
* dnaQ (BTI_2490): DNA polymerase III, epsilon subunit [K02342; EC 2.7.7.7]
* BTI_2861: DNA polymerase III chi subunit, HolC family protein [K02339; EC 2.7.7.7]
* ligA (BTI_1466): DNA ligase, NAD-dependent [K01972; EC 6.5.1.2]
